Cardiolipin Biosynthesis CL(16:1(9Z)/18:1(11Z)/20:3(8Z,11Z,14Z)/20:5(5Z,8Z,11Z,14Z,17Z)) (SMP0084201, PW085219)

Organism: Caenorhabditis elegans
Category: Metabolite Pathway / Metabolic

Description:
Cardiolipin (CL) is an important component of the inner mitochondrial membrane where it constitutes about 20% of the total lipid composition. It is essential for the optimal function of numerous enzymes that are involved in mitochondrial energy metabolism (Wikipedia). Cardiolipin biosynthesis occurs mainly in the mitochondria, but there also exists an alternative synthesis route for CDP-diacylglycerol that takes place in the endoplasmic reticulum. This second route may supplement this pathway. All membrane-localized enzymes are coloured dark green in the image. First, dihydroxyacetone phosphate (or glycerone phosphate) from glycolysis is used by the cytosolic enzyme glycerol-3-phosphate dehydrogenase [NAD(+)] to synthesize sn-glycerol 3-phosphate. Second, the mitochondrial outer membrane enzyme glycerol-3-phosphate acyltransferase esterifies an acyl-group to the sn-1 position of sn-glycerol 3-phosphate to form 1-acyl-sn-glycerol 3-phosphate (lysophosphatidic acid or LPA). Third, the enzyme 1-acyl-sn-glycerol-3-phosphate acyltransferase converts LPA into phosphatidic acid (PA or 1,2-diacyl-sn-glycerol 3-phosphate) by esterifying an acyl-group to the sn-2 position of the glycerol backbone. PA is then transferred to the inner mitochondrial membrane to continue cardiolipin synthesis. Fourth, magnesium-dependent phosphatidate cytidylyltransferase catalyzes the conversion of PA into CDP-diacylglycerol. Fifth, CDP-diacylglycerol--glycerol-3-phosphate 3-phosphatidyltransferase synthesizes phosphatidylglycerophosphate (PGP). Sixth, phosphatidylglycerophosphatase and protein-tyrosine phosphatase dephosphorylates PGP to form phosphatidylglycerol (PG). Last, cardiolipin synthase catalyzes the synthesis of cardiolipin by transferring a phosphatidyl group from a second CDP-diacylglycerol to PG.

Reactions:
1. NADH + Dihydroxyacetone phosphate + Hydrogen Ion => NAD + Glycerol 3-phosphate; catalyst: Glycerol-3-phosphate dehydrogenase [NAD(+)], cytoplasmic (gpdh-2)
2. Palmitoleyl-CoA + Glycerol 3-phosphate => Coenzyme A + LPA(16:1(9Z)/0:0); catalyst: Probable glycerol-3-phosphate acyltransferase, mitochondrial (acl-6)
3. LPA(16:1(9Z)/0:0) + cis-Vaccenoyl-CoA => Coenzyme A + PA(16:1(9Z)/18:1(11Z)); catalyst: Putative 1-acyl-sn-glycerol-3-phosphate acyltransferase acl-1 (acl-1)
4. Transport: PA(16:1(9Z)/18:1(11Z)) [Mitochondrial Outer Membrane] => PA(16:1(9Z)/18:1(11Z)) [Mitochondrial Inner Membrane]
5. PA(16:1(9Z)/18:1(11Z)) + Cytidine triphosphate => CDP-DG(16:1(9Z)/18:1(11Z)) + Pyrophosphate; catalyst: Phosphatidate cytidylyltransferase (cdgs-1); EC 2.7.7.41
6. CDP-DG(16:1(9Z)/18:1(11Z)) + Glycerol 3-phosphate => Cytidine monophosphate + PGP(16:1(9Z)/18:1(11Z)); catalyst: CDP-diacylglycerol--glycerol-3-phosphate 3-phosphatidyltransferase (pgs-1); EC 2.7.8.5
7. Water + PGP(16:1(9Z)/18:1(11Z)) => PG(16:1(9Z)/18:1(11Z)) + Phosphate; catalyst: Uncharacterized protein (F13D11.3)
8. PG(16:1(9Z)/18:1(11Z)) + CDP-DG(20:3(8Z,11Z,14Z)/20:5(5Z,8Z,11Z,14Z,17Z)) => Cytidine monophosphate + CL(16:1(9Z)/18:1(11Z)/20:3(8Z,11Z,14Z)/20:5(5Z,8Z,11Z,14Z,17Z)); catalyst: Probable cardiolipin synthase (CMP-forming) (crls-1)

Linked pathways:
Glycolysis via Dihydroxyacetone phosphate

Proteins:
Probable glycerol-3-phosphate dehydrogenase 2 (gpdh-2, P34517); Probable cardiolipin synthase (CMP-forming) (crls-1, O01916); Uncharacterized protein (F13D11.3, Q19388); CDP-diacylglycerol--glycerol-3-phosphate 3-phosphatidyltransferase (pgs-1, Q9BL79); Phosphatidate cytidylyltransferase (cdgs-1, P53439); Putative 1-acyl-sn-glycerol-3-phosphate acyltransferase acl-1 (acl-1, Q93841); Probable glycerol-3-phosphate acyltransferase, mitochondrial (acl-6, Q22949)

Metabolites:
CDP-DG(16:1(9Z)/18:1(11Z)); CDP-DG(20:3(8Z,11Z,14Z)/20:5(5Z,8Z,11Z,14Z,17Z)); CL(16:1(9Z)/18:1(11Z)/20:3(8Z,11Z,14Z)/20:5(5Z,8Z,11Z,14Z,17Z)); Coenzyme A; Cytidine monophosphate; Cytidine triphosphate; Dihydroxyacetone phosphate; Glycerol 3-phosphate; Hydrogen Ion; LPA(16:1(9Z)/0:0); NAD; NADH; PA(16:1(9Z)/18:1(11Z)); PG(16:1(9Z)/18:1(11Z)); PGP(16:1(9Z)/18:1(11Z)); Palmitoleyl-CoA; Phosphate; Pyrophosphate; Water; cis-Vaccenoyl-CoA

References:
PMID 22409430, PMID 28978773, PMID 26121959, PMID 7906398, PMID 9851916, PMID 24449268